MetaCyc:L-phenylalanine biosynthesis II in an organism or community that the file does not name
Subsystem of Model Exported from COBRA Toolbox (emilpaulitz/PCM), a genome-scale metabolic model of an organism or community that the file does not name. It holds 10 reactions and 7 genes.

1. AGN dehydratase (AGNDA_h_EXP_1), EC 4.2.1.91
   H+, proton + Arogenate + 1.70005 prot_G00308 -> H2O, water + CO2, carbon dioxide + Phenylalanine  (chloroplast)
   Genes: ATShahdara_1G16990

2. AGN dehydratase (AGNDA_h_EXP_2), EC 4.2.1.91
   H+, proton + Arogenate + 1.75173 prot_G00554 -> H2O, water + CO2, carbon dioxide + Phenylalanine  (chloroplast)
   Genes: ATShahdara_2G26460

3. AGN dehydratase (AGNDA_h_EXP_3), EC 4.2.1.91
   H+, proton + Arogenate + 1.6036 prot_G00799 -> H2O, water + CO2, carbon dioxide + Phenylalanine  (chloroplast)
   Genes: ATShahdara_3G16950

4. AGN dehydratase (AGNDA_h_EXP_4), EC 4.2.1.91
   H+, proton + Arogenate + 1.74148 prot_G01563 -> H2O, water + CO2, carbon dioxide + Phenylalanine  (chloroplast)
   Genes: ATShahdara_5G29370

5. Chorismate pyruvatemutase (R01715), EC 5.4.99.5
   Chorismate + 2.44581e-05 prot_G00656 -> Prephenate  (chloroplast)
   Genes: ATShahdara_3G38190

6. Chorismate pyruvatemutase (reversible) (R01715_REV), EC 5.4.99.5
   Prephenate + 9.50889e-05 prot_G00656 -> Chorismate  (chloroplast)
   Genes: ATShahdara_3G38190

7. L-arogenate:2-oxoglutarate aminotransferase (reversible) (R01731_REV), EC 2.6.1.57, 2.6.1.78
   Aspartate + Prephenate + 0.217949 prot_Q9SIE1 -> Oxaloacetate + Arogenate  (chloroplast)
   Genes: At2g22250
   Note: Imported from aragem model, gpr from Uniprot

8. L-arogenate:2-oxoglutarate aminotransferase (R01731), EC 2.6.1.57, 2.6.1.78
   Oxaloacetate + Arogenate + 0.0283333 prot_Q9SIE1 -> Aspartate + Prephenate  (chloroplast)
   Genes: At2g22250
   Note: Imported from aragem model, gpr from Uniprot

9. L-arogenate:2-oxoglutarate aminotransferase (reversible) (R07276_REV), EC 2.6.1.79
   Glutamate + Prephenate + 0.196343 prot_G00607 -> alpha-Ketoglutarate, 2-Oxoglutarate + Arogenate  (chloroplast)
   Genes: ATShahdara_2G21450

10. L-arogenate:2-oxoglutarate aminotransferase (R07276), EC 2.6.1.79
   alpha-Ketoglutarate, 2-Oxoglutarate + Arogenate + 0.0589028 prot_G00607 -> Glutamate + Prephenate  (chloroplast)
   Genes: ATShahdara_2G21450